Nitrogen metabolism in Parachlamydia acanthamoebae UV-7
Subsystem of KBase model GCF_000253035.1, a genome-scale metabolic model of Parachlamydia acanthamoebae UV-7. It holds 3 reactions and 3 genes.
The model file names no subsystems; reactions are grouped by the subsystem or pathway that their identifiers have in BiGG, VMH, KEGG or MetaCyc, so a group may be only a fragment of its pathway.

1. ammonium-hydroxide:NADP+ oxidoreductase (rxn00568_c0), EC 1.6.6.-, 1.7.1.15, 1.7.1.4
   3 NADH + 5 H+ + Nitrite → 2 H2O + 3 NAD + NH3  (cytosol)
   Genes: PUV_RS07900

2. carbonate hydro-lyase (carbon-dioxide-forming) (rxn00102_c0), EC 4.2.1.1
   H+ + H2CO3 ⇌ H2O + CO2  (cytosol)
   Genes: PUV_RS07240 and PUV_RS02815

3. Nitrite reductase (NAD(P)H) (rxn00569_c0), EC 1.7.1.4
   3 NADPH + 5 H+ + Nitrite → 2 H2O + 3 NADP + NH3  (cytosol)
   Genes: PUV_RS07900

Genes: PUV_RS07900, PUV_RS07240, PUV_RS02815